One subsystem of Alcanivorax-pacificus (paromita98/RECONSTRUCTION-OF-GENOME-SCALE-METABOLIC-MODEL), a genome-scale metabolic model of Isoalcanivorax pacificus: 6 reactions.

1. Catechol:oxygen 2,3-oxidoreductase(decyclizing), EC 1.13.11.2
   O2 + Catechol → H+ + 2-Hydroxymuconic semialdehyde  (cytosol)

2. 3-Methylcatechol:oxygen 2,3-oxidoreductase(decyclizing), EC 1.13.11.2
   O2 + 3-Methylcatechol → H+ + 2-Hydroxy-6-oxo-hept-2,4-dienoate  (cytosol)

3. 4-Methylcatechol:oxygen 2,3-oxidoreductase(decyclizing), EC 1.13.11.2
   O2 + 4-Methylcatechol → H+ + 2-Hydroxy-5-methyl-cis,cis-muconic semialdehyde  (cytosol)

4. rxn03704, EC 1.13.11.2
   O2 + 3-Vinylcatechol → H+ + 2-Hydroxy-6-oxoocta-2,4,7-trienoate  (cytosol)

5. rxn03706, EC 1.13.11.2
   O2 + 4-Chlorocatechol → H+ + 5-Chloro-2-hydroxymuconic semialdehyde  (cytosol)

6. 2,3-dihydroxybenzenesulfonate 2,3-dioxygenase, EC 1.13.11.2
   H2O + O2 + 3-Sulfocatechol → 2 H+ + Sulfite + 2-Hydroxymuconate  (cytosol)

Subsystem: toluene degradation to 2-hydroxypentadienoate I (via o-cresol)